76856.6 (emmamglass/PATHGENN): Pyrimidine metabolism
Organism: Fusobacterium nucleatum subsp. nucleatum
24 reactions and 30 genes.
The model file names no subsystems; reactions are grouped by the subsystem or pathway that their identifiers have in BiGG, VMH, KEGG or MetaCyc, so a group may be only a fragment of its pathway.
Identifiers like fus:HMPREF0409_00115 are KEGG genes, often of other species, which seem to stand in for this genome's matching genes.

reaction | equation | compartment | EC | gene rule | PMID
3-Hydroxypropionate:Nadp+ Oxidoreductase | Hydracrylic acid + NADP <=> NADPH + 3-Oxopropanoate + H+ | cytosol | 1.1.1.-, 1.1.1.298 | fus:HMPREF0409_00115 or amyt:AMYT_0392 | -
5-Methylcytosine aminohydrolase | 5-Methylcytosine + H2O + H+ <=> Thymine + NH3 | cytosol | 3.5.4.1 | loki:Lokiarch_40350 | -
Cytosine aminohydrolase | Cytosine + H2O + H+ => Uracil + NH3 | cytosol | 3.5.4.1 | loki:Lokiarch_40350 | -
deoxyuridine:orthophosphate 2-deoxy-D-ribosyltransferase | Deoxyuridine + Phosphate <=> Uracil + deoxyribose-1-phosphate | cytosol | 2.4.2.1, 2.4.2.23, 2.4.2.3 | fnu:FN0435 or apv:Apar_0977 | -
UMP diphosphorylase | Uracil + PRPP => PPi + H+ + UMP | cytosol | 2.4.2.9 | fnu:FN0483 or fnu:FN0418 | -
Ump Kinase | UMP + ATP + H+ <=> ADP + UDP | cytosol | 2.7.4.14, 2.7.4.22, 2.7.4.4 | fnu:FN1622 or fnu:FN1607 | -
Dutp Pyrophosphatase | dUTP + H2O => dUMP + PPi + 2 H+ | cytosol | 3.6.1.19, 3.6.1.23 | fnu:FN1028 or ntr:B0W44_04475 or cst:CLOST_0588 | -
ATP:dUMP phosphotransferase | ATP + H+ + dUMP <=> dUDP + ADP | cytosol | 2.7.4.4, 2.7.4.9 | fnu:FN1323 | -
2'-Deoxyuridine 5'-diphosphate:oxidized-thioredoxin | UDP + trdrd <=> H2O + dUDP + trdox | cytosol | 1.17.4.1 | fnu:FN0102 or psor:RSJ16_14285 or fne:FSDG_01388 | -
Thioredoxin Reductase (Nadph) | NADPH + H+ + trdox <=> NADP + trdrd | cytosol | 1.6.4.5, 1.8.1.9 | fnu:FN1984 or fnu:FN1163 or tsm:ASU32_13775 | -
2'-Deoxycytidine diphosphate:oxidized-thioredoxin 2'-oxidoreductase | CDP + trdrd <=> H2O + dCDP + trdox | cytosol | 1.17.4.1 | fnu:FN0102 or psor:RSJ16_14285 or fne:FSDG_01388 | -
Cytidylate Kinase | dCMP + ATP + H+ <=> dCDP + ADP | cytosol | 2.7.4.14, 2.7.4.25 | fnu:FN1607 | -
5,10-Methylenetetrahydrofolate:dUMP C-methyltransferase | 5-10-Methylenetetrahydrofolate + dUMP => dTMP + Dihydrofolate | cytosol | 2.1.1.45 | fnu:FN0240 | -
Thymidylate Kinase | dTMP + ATP + H+ <=> dTDP + ADP | cytosol | 2.7.4.12, 2.7.4.13, 2.7.4.9 | fnu:FN1323 | -
Dcmp Aminohydrolase | H2O + H+ + dCMP <=> NH3 + dUMP | cytosol | 3.5.4.12 | fnu:FN1902 | -
OPRT | Orotidylic acid + PPi + H+ <=> Orotate + PRPP | cytosol | 2.4.2.10 | fnu:FN0427 | -
(S)-Dihydroorotate:Nad+ Oxidoreductase | S-Dihydroorotate + NAD <=> NADH + H+ + Orotate | cytosol | 1.3.1.14, 1.3.3.2 | oih:OB1493 or fnu:FN0424 | -
CTP synthase | H2O + ATP + L-Glutamine + UTP => ADP + Phosphate + L-Glutamate + CTP + 2 H+ | cytosol | 6.3.4.2 | hhm:BN341_18130 | -
Utp:Ammonia Ligase (Adp-Forming) | ATP + NH3 + UTP => ADP + Phosphate + CTP + 2 H+ | cytosol | 6.3.4.2 | hhm:BN341_18130 | -
CARBPSYN-RXN | H2O + 2 ATP + L-Glutamine + H2CO3 => 2 ADP + Phosphate + L-Glutamate + 2 H+ + Carbamoylphosphate | cytosol | 6.3.5.5 | fnu:FN0422 or fnu:FN0421 | -
ASPCARBTRANS-RXN | L-Aspartate + Carbamoylphosphate => N-Carbamoyl-L-aspartate + Phosphate + H+ | cytosol | 2.1.3.2 | fnu:FN0419 | -
Dihydroorotase | H+ + N-Carbamoyl-L-aspartate <=> H2O + S-Dihydroorotate | cytosol | 3.5.2.3 | fnu:FN0420 | -
Cytidylate Kinase | ATP + CMP + H+ <=> ADP + CDP | cytosol | 2.7.4.14, 2.7.4.25 | fnu:FN1607 | -
ODCase | H+ + Orotidylic acid => CO2 + UMP | cytosol | 4.1.1.23 | fnu:FN0426 | -